AGORA2 Escherichia coli P0299483 3: Transport, periplasmatic (part 4 of 6)
Organism: Escherichia coli P0299483 3
1147 reactions.

574. Glycyl-L-asparagine transport via ABC system, periplasmatic (GLYASNabcpp)
   ATP [cytosol] + Glycyl-L-asparagine [periplasm] + Water [cytosol] => ADP [cytosol] + Glycyl-L-asparagine [cytosol] + proton [cytosol] + hydrogenphosphate [cytosol]

575. Glycyl-L-aspartate diffusion extracellular to periplasm (GLYASPtex)
   Glycyl-L-aspartate [extracellular space] <=> Glycyl-L-aspartate [periplasm]

576. Glycyl-L-aspartate transport via ABC system, periplasmatic (GLYASPabcpp)
   ATP [cytosol] + Glycyl-L-aspartate [periplasm] + Water [cytosol] => ADP [cytosol] + Glycyl-L-aspartate [cytosol] + proton [cytosol] + hydrogenphosphate [cytosol]

577. glycine betaine diffusion extracellular to periplasm (GLYBtex)
   glycine betaine [extracellular space] <=> glycine betaine [periplasm]

578. Glycine betaine transport via ABC system, periplasmatic (GLYBabcpp)
   ATP [cytosol] + glycine betaine [periplasm] + Water [cytosol] => ADP [cytosol] + glycine betaine [cytosol] + proton [cytosol] + hydrogenphosphate [cytosol]

579. Glycine betaine transport via proton symport, reversible, periplasmatic (GLYBt2rpp)
   glycine betaine [periplasm] + proton [periplasm] <=> glycine betaine [cytosol] + proton [cytosol]

580. Glycerol 3-phosphate diffusion extracellular to periplasm (GLYC3Ptex)
   Glycerol 3-phosphate [extracellular space] <=> Glycerol 3-phosphate [periplasm]

581. sn-Glycerol 3-phosphate transport via ABC system, periplasmatic (GLYC3Pabcpp), EC 3.6.3.20
   ATP [cytosol] + Glycerol 3-phosphate [periplasm] + Water [cytosol] => ADP [cytosol] + Glycerol 3-phosphate [cytosol] + proton [cytosol] + hydrogenphosphate [cytosol]

582. glycerol-3-phosphate transport in via proton symport irreversible, periplasmatic (GLYC3Ptipp)
   Glycerol 3-phosphate [periplasm] + proton [periplasm] => Glycerol 3-phosphate [cytosol] + proton [cytosol]

583. glycolate diffusion extracellular to periplasm (GLYCLTtex)
   glycolate [extracellular space] <=> glycolate [periplasm]

584. glycolate transport via proton symport, reversible, periplasmatic (GLYCLTt2rpp)
   glycolate [periplasm] + proton [periplasm] <=> glycolate [cytosol] + proton [cytosol]

585. Gly-Cys diffusion extracellular to periplasm (GLYCYStex)
   Gly-Cys [extracellular space] <=> Gly-Cys [periplasm]

586. Gly-Cys ABC transporter, periplasmatic (GLYCYSabcpp)
   ATP [cytosol] + Gly-Cys [periplasm] + Water [cytosol] => ADP [cytosol] + Gly-Cys [cytosol] + proton [cytosol] + hydrogenphosphate [cytosol]

587. Glycerol diffusion extracellular to periplasm (GLYCtex)
   Glycerol [extracellular space] <=> Glycerol [periplasm]

588. Glycerol Transport via Channel, periplasmatic (GLYCtpp)
   Glycerol [cytosol] <=> Glycerol [periplasm]

589. Glycyl-L-glutamine diffusion extracellular to periplasm (GLYGLNtex)
   Glycyl-L-glutamine [extracellular space] <=> Glycyl-L-glutamine [periplasm]

590. Glycyl-L-glutamine transport via ABC system, periplasmatic (GLYGLNabcpp)
   ATP [cytosol] + Glycyl-L-glutamine [periplasm] + Water [cytosol] => ADP [cytosol] + Glycyl-L-glutamine [cytosol] + proton [cytosol] + hydrogenphosphate [cytosol]

591. Glycyl-L-glutamate diffusion extracellular to periplasm (GLYGLUtex)
   Glycyl-L-glutamate [extracellular space] <=> Glycyl-L-glutamate [periplasm]

592. Glycyl-L-glutamate transport via ABC system, periplasmatic (GLYGLUabcpp)
   ATP [cytosol] + Glycyl-L-glutamate [periplasm] + Water [cytosol] => ADP [cytosol] + Glycyl-L-glutamate [cytosol] + proton [cytosol] + hydrogenphosphate [cytosol]

593. Glycylleucine diffusion extracellular to periplasm (GLYLEUtex)
   Glycylleucine [extracellular space] <=> Glycylleucine [periplasm]

594. Transport of Glycylleucine by the Apical Pept1 Amino Acid Transporters, periplasmatic (GLYLEUPEPT1tcpp)
   Glycylleucine [periplasm] + proton [periplasm] => Glycylleucine [cytosol] + proton [cytosol]

595. Glycyl-L-methionine diffusion extracellular to periplasm (GLYMETtex)
   Glycyl-L-methionine [extracellular space] <=> Glycyl-L-methionine [periplasm]

596. Glycyl-L-methionine transport via ABC system, periplasmatic (GLYMETabcpp)
   ATP [cytosol] + Glycyl-L-methionine [periplasm] + Water [cytosol] => ADP [cytosol] + Glycyl-L-methionine [cytosol] + proton [cytosol] + hydrogenphosphate [cytosol]

597. Glycylphenylalanine diffusion extracellular to periplasm (GLYPHEtex)
   Glycylphenylalanine [extracellular space] <=> Glycylphenylalanine [periplasm]

598. Glycyl-L-phenylalanine transport via ABC system, periplasmatic (GLYPHEabcpp)
   ATP [cytosol] + Glycylphenylalanine [periplasm] + Water [cytosol] => ADP [cytosol] + Glycylphenylalanine [cytosol] + proton [cytosol] + hydrogenphosphate [cytosol]

599. Glycylproline diffusion extracellular to periplasm (GLYPROtex)
   Glycylproline [extracellular space] <=> Glycylproline [periplasm]

600. Glycyl-L-proline transport via ABC system, periplasmatic (GLYPROabcpp)
   ATP [cytosol] + Glycylproline [periplasm] + Water [cytosol] => ADP [cytosol] + Glycylproline [cytosol] + proton [cytosol] + hydrogenphosphate [cytosol]

601. Glycyl-L-tyrosine diffusion extracellular to periplasm (GLYTYRtex)
   Glycyl-L-tyrosine [extracellular space] <=> Glycyl-L-tyrosine [periplasm]

602. Glycyl-L-tyrosine transport via ABC system, periplasmatic (GLYTYRabcpp)
   ATP [cytosol] + Glycyl-L-tyrosine [periplasm] + Water [cytosol] => ADP [cytosol] + Glycyl-L-tyrosine [cytosol] + proton [cytosol] + hydrogenphosphate [cytosol]

603. Glycine diffusion extracellular to periplasm (GLYtex)
   Glycine [extracellular space] <=> Glycine [periplasm]

604. Glycine Reversible Transport via Proton Symport, periplasmatic (GLYt2rpp)
   Glycine [periplasm] + proton [periplasm] <=> Glycine [cytosol] + proton [cytosol]

605. Gemfibrozil 1-O-Beta-Glucuronide diffusion extracellular to periplasm (GMFL_GLCtex)
   Gemfibrozil 1-O-Beta-Glucuronide [extracellular space] <=> Gemfibrozil 1-O-Beta-Glucuronide [periplasm]

606. Glucuronate transport in via proton symport Gemfibrozil 1-O-Beta-Glucuronide, periplasmatic (GMFL_GLCt2pp)
   Gemfibrozil 1-O-Beta-Glucuronide [periplasm] + proton [periplasm] => Gemfibrozil 1-O-Beta-Glucuronide [cytosol] + proton [cytosol]

607. M3 Glucuronide diffusion extracellular to periplasm (GMFL_MIII_GLCtex)
   M3 Glucuronide [extracellular space] <=> M3 Glucuronide [periplasm]

608. Glucuronate transport in via proton symport M3 Glucuronide, periplasmatic (GMFL_MIII_GLCt2pp)
   M3 Glucuronide [periplasm] + proton [periplasm] => M3 Glucuronide [cytosol] + proton [cytosol]

609. beta-glucuronidase reaction product export Gemfibrozil M3 (Benzoic Acid Metabolite), periplasmatic (GMFL_MIIItepp)
   Gemfibrozil M3 (Benzoic Acid Metabolite) [cytosol] => Gemfibrozil M3 (Benzoic Acid Metabolite) [periplasm]

610. Gemfibrozil M3 (Benzoic Acid Metabolite) diffusion extracellular to periplasm (GMFL_MIIItex)
   Gemfibrozil M3 (Benzoic Acid Metabolite) [extracellular space] <=> Gemfibrozil M3 (Benzoic Acid Metabolite) [periplasm]

611. M2 Glucuronide diffusion extracellular to periplasm (GMFL_MII_GLCtex)
   M2 Glucuronide [extracellular space] <=> M2 Glucuronide [periplasm]

612. Glucuronate transport in via proton symport M2 Glucuronide, periplasmatic (GMFL_MII_GLCt2pp)
   M2 Glucuronide [periplasm] + proton [periplasm] => M2 Glucuronide [cytosol] + proton [cytosol]

613. beta-glucuronidase reaction product export Gemfibrozil M2 (Benzyl Alcohol Metabolite), periplasmatic (GMFL_MIItepp)
   Gemfibrozil M2 (Benzyl Alcohol Metabolite) [cytosol] => Gemfibrozil M2 (Benzyl Alcohol Metabolite) [periplasm]

614. Gemfibrozil M2 (Benzyl Alcohol Metabolite) diffusion extracellular to periplasm (GMFL_MIItex)
   Gemfibrozil M2 (Benzyl Alcohol Metabolite) [extracellular space] <=> Gemfibrozil M2 (Benzyl Alcohol Metabolite) [periplasm]

615. M1 Glucuronide diffusion extracellular to periplasm (GMFL_MI_GLCtex)
   M1 Glucuronide [extracellular space] <=> M1 Glucuronide [periplasm]

616. Glucuronate transport in via proton symport M1 Glucuronide, periplasmatic (GMFL_MI_GLCt2pp)
   M1 Glucuronide [periplasm] + proton [periplasm] => M1 Glucuronide [cytosol] + proton [cytosol]

617. beta-glucuronidase reaction product export Gemfibrozil M1 (4-Ring Hydroxylated Metabolite), periplasmatic (GMFL_MItepp)
   Gemfibrozil M1 (4-Ring Hydroxylated Metabolite) [cytosol] => Gemfibrozil M1 (4-Ring Hydroxylated Metabolite) [periplasm]

618. Gemfibrozil M1 (4-Ring Hydroxylated Metabolite) diffusion extracellular to periplasm (GMFL_MItex)
   Gemfibrozil M1 (4-Ring Hydroxylated Metabolite) [extracellular space] <=> Gemfibrozil M1 (4-Ring Hydroxylated Metabolite) [periplasm]

619. beta-glucuronidase reaction product export Gemfibrozil, periplasmatic (GMFLtepp)
   Gemfibrozil [cytosol] => Gemfibrozil [periplasm]

620. Gemfibrozil diffusion extracellular to periplasm (GMFLtex)
   Gemfibrozil [extracellular space] <=> Gemfibrozil [periplasm]

621. Guanosine diffusion extracellular to periplasm (GSNtex)
   Guanosine [extracellular space] <=> Guanosine [periplasm]

622. Guanosine Transport in via Proton Symport Reversible, periplasmatic (GSNt2rpp)
   Guanosine [periplasm] + proton [periplasm] <=> Guanosine [cytosol] + proton [cytosol]

623. glucuronide-thiomethyl-acetaminophen conjugate diffusion extracellular to periplasm (GTACMPtex)
   glucuronide-thiomethyl-acetaminophen conjugate [extracellular space] <=> glucuronide-thiomethyl-acetaminophen conjugate [periplasm]

624. Glucuronate transport in via proton symport glucuronide-thiomethyl-acetaminophen conjugate, periplasmatic (GTACMPt2pp)
   glucuronide-thiomethyl-acetaminophen conjugate [periplasm] + proton [periplasm] => glucuronide-thiomethyl-acetaminophen conjugate [cytosol] + proton [cytosol]

625. Water diffusion extracellular to periplasm (H2Otex)
   Water [extracellular space] <=> Water [periplasm]

626. H2O Transport via Diffusion, periplasmatic (H2Otpp)
   Water [periplasm] <=> Water [cytosol]

627. hydrogen transport, periplasmatic (H2tdpp)
   Hydrogen [cytosol] <=> Hydrogen [periplasm]

628. Hydrogen diffusion extracellular to periplasm (H2tex)
   Hydrogen [extracellular space] <=> Hydrogen [periplasm]

629. Hexadecanoate (n-C16:0) diffusion extracellular to periplasm (HDCAtex)
   Hexadecanoate (n-C16:0) [extracellular space] <=> Hexadecanoate (n-C16:0) [periplasm]

630. Hexadecanoate transport via proton symport, periplasmatic (HDCAt2pp)
   proton [periplasm] + Hexadecanoate (n-C16:0) [periplasm] => proton [cytosol] + Hexadecanoate (n-C16:0) [cytosol]

631. hexanesulfonate diffusion extracellular to periplasm (HEXStex)
   hexanesulfonate [extracellular space] <=> hexanesulfonate [periplasm]

632. hexanesulfonate transport via ABC system, periplasmatic (HEXSabcpp)
   ATP [cytosol] + Water [cytosol] + hexanesulfonate [periplasm] => ADP [cytosol] + proton [cytosol] + hexanesulfonate [cytosol] + hydrogenphosphate [cytosol]

633. Mercury (Hg+2) ABC transporter, periplasmatic (HG2abcpp)
   ATP [cytosol] + Water [cytosol] + Hg2+ [cytosol] => ADP [cytosol] + proton [cytosol] + Hg2+ [periplasm] + hydrogenphosphate [cytosol]

634. Hg2+ diffusion extracellular to periplasm (HG2tex)
   Hg2+ [extracellular space] <=> Hg2+ [periplasm]

635. L-histidine diffusion extracellular to periplasm (HIS_Ltex)
   L-histidine [extracellular space] <=> L-histidine [periplasm]

636. Transport of L-Histidine by Y+ Transporter, periplasmatic (HISCAT1pp)
   L-histidine [cytosol] <=> L-histidine [periplasm]

637. L-histidine transport via ABC system, periplasmatic (HISabcpp), EC 3.6.3.21
   ATP [cytosol] + Water [cytosol] + L-histidine [periplasm] => ADP [cytosol] + proton [cytosol] + L-histidine [cytosol] + hydrogenphosphate [cytosol]

638. L histidine transport in via proton symport, periplasmatic (HISt2pp)
   proton [periplasm] + L-histidine [periplasm] => proton [cytosol] + L-histidine [cytosol]

639. Hesperetin 3,7-Diglucuronide diffusion extracellular to periplasm (HST_37_DIGLCtex)
   Hesperetin 3,7-Diglucuronide [extracellular space] <=> Hesperetin 3,7-Diglucuronide [periplasm]

640. Glucuronate transport in via proton symport Hesperetin 3 7-Diglucuronide, periplasmatic (HST_37_DIGLCt2pp)
   proton [periplasm] + Hesperetin 3,7-Diglucuronide [periplasm] => proton [cytosol] + Hesperetin 3,7-Diglucuronide [cytosol]

641. Hesperetin 3-O-Glucuronide 7-Sulfate diffusion extracellular to periplasm (HST_3GLC_7Stex)
   Hesperetin 3-O-Glucuronide 7-Sulfate [extracellular space] <=> Hesperetin 3-O-Glucuronide 7-Sulfate [periplasm]

642. Glucuronate transport in via proton symport Hesperetin 3-O-Glucuronide 7-Sulfate, periplasmatic (HST_3GLC_7St2pp)
   proton [periplasm] + Hesperetin 3-O-Glucuronide 7-Sulfate [periplasm] => proton [cytosol] + Hesperetin 3-O-Glucuronide 7-Sulfate [cytosol]

643. Hesperetin 3-O-Glucuronide (Aglycone Of Hesperidin) diffusion extracellular to periplasm (HST_3_GLCtex)
   Hesperetin 3-O-Glucuronide (Aglycone Of Hesperidin) [extracellular space] <=> Hesperetin 3-O-Glucuronide (Aglycone Of Hesperidin) [periplasm]

644. Glucuronate transport in via proton symport Hesperetin 3-O-Glucuronide (Aglycone Of Hesperidin), periplasmatic (HST_3_GLCt2pp)
   proton [periplasm] + Hesperetin 3-O-Glucuronide (Aglycone Of Hesperidin) [periplasm] => proton [cytosol] + Hesperetin 3-O-Glucuronide (Aglycone Of Hesperidin) [cytosol]

645. beta-glucuronidase reaction product export Hesperetin 3-O-Glucuronide (Aglycone Of Hesperidin), periplasmatic (HST_3_GLCtepp)
   Hesperetin 3-O-Glucuronide (Aglycone Of Hesperidin) [cytosol] => Hesperetin 3-O-Glucuronide (Aglycone Of Hesperidin) [periplasm]

646. beta-glucuronidase reaction product export Hesperetin 3-O-Sulfate, periplasmatic (HST_3_Stepp)
   Hesperetin 3-O-Sulfate [cytosol] => Hesperetin 3-O-Sulfate [periplasm]

647. Hesperetin 3-O-Sulfate diffusion extracellular to periplasm (HST_3_Stex)
   Hesperetin 3-O-Sulfate [extracellular space] <=> Hesperetin 3-O-Sulfate [periplasm]

648. Hesperetin 7-O-Glucuronide 3-Sulfate diffusion extracellular to periplasm (HST_7GLC_3Stex)
   Hesperetin 7-O-Glucuronide 3-Sulfate [extracellular space] <=> Hesperetin 7-O-Glucuronide 3-Sulfate [periplasm]

649. Glucuronate transport in via proton symport Hesperetin 7-O-Glucuronide 3-Sulfate, periplasmatic (HST_7GLC_3St2pp)
   proton [periplasm] + Hesperetin 7-O-Glucuronide 3-Sulfate [periplasm] => proton [cytosol] + Hesperetin 7-O-Glucuronide 3-Sulfate [cytosol]

650. Hesperetin 7-O-Glucuronide (Aglycone Of Hesperidin) diffusion extracellular to periplasm (HST_7_GLCtex)
   Hesperetin 7-O-Glucuronide (Aglycone Of Hesperidin) [extracellular space] <=> Hesperetin 7-O-Glucuronide (Aglycone Of Hesperidin) [periplasm]

651. Glucuronate transport in via proton symport Hesperetin 7-O-Glucuronide (Aglycone Of Hesperidin), periplasmatic (HST_7_GLCt2pp)
   proton [periplasm] + Hesperetin 7-O-Glucuronide (Aglycone Of Hesperidin) [periplasm] => proton [cytosol] + Hesperetin 7-O-Glucuronide (Aglycone Of Hesperidin) [cytosol]

652. beta-glucuronidase reaction product export Hesperetin 7-O-Glucuronide (Aglycone Of Hesperidin), periplasmatic (HST_7_GLCtepp)
   Hesperetin 7-O-Glucuronide (Aglycone Of Hesperidin) [cytosol] => Hesperetin 7-O-Glucuronide (Aglycone Of Hesperidin) [periplasm]

653. beta-glucuronidase reaction product export Hesperetin 7-O-Sulfate, periplasmatic (HST_7_Stepp)
   Hesperetin 7-O-Sulfate [cytosol] => Hesperetin 7-O-Sulfate [periplasm]

654. Hesperetin 7-O-Sulfate diffusion extracellular to periplasm (HST_7_Stex)
   Hesperetin 7-O-Sulfate [extracellular space] <=> Hesperetin 7-O-Sulfate [periplasm]

655. beta-glucuronidase reaction product export Hesperetin, periplasmatic (HSTtepp)
   Hesperetin [cytosol] => Hesperetin [periplasm]

656. Hesperetin diffusion extracellular to periplasm (HSTtex)
   Hesperetin [extracellular space] <=> Hesperetin [periplasm]

657. Hypoxanthine diffusion extracellular to periplasm (HXANtex)
   Hypoxanthine [extracellular space] <=> Hypoxanthine [periplasm]

658. Hypoxanthine transport irreversible, periplasmatic (HYXNtipp)
   Hypoxanthine [periplasm] => Hypoxanthine [cytosol]

659. proton diffusion extracellular to periplasm (Htex)
   proton [extracellular space] <=> proton [periplasm]

660. ibuprofen acyl glucuronide diffusion extracellular to periplasm (IBUPGLUCtex)
   ibuprofen acyl glucuronide [extracellular space] <=> ibuprofen acyl glucuronide [periplasm]

661. Glucuronate transport in via proton symport ibuprofen acyl glucuronide, periplasmatic (IBUPGLUCt2pp)
   proton [periplasm] + ibuprofen acyl glucuronide [periplasm] => proton [cytosol] + ibuprofen acyl glucuronide [cytosol]

662. beta-glucuronidase reaction product export ibuprofen-S, periplasmatic (IBUP_Stepp)
   ibuprofen-S [cytosol] => ibuprofen-S [periplasm]

663. ibuprofen-S diffusion extracellular to periplasm (IBUP_Stex)
   ibuprofen-S [extracellular space] <=> ibuprofen-S [periplasm]

664. L-Idonate diffusion extracellular to periplasm (IDON_Ltex)
   L-Idonate [extracellular space] <=> L-Idonate [periplasm]

665. L-idonate transport via proton symport, reversible, periplasmatic (IDONt2rpp), EC 3.6.3
   proton [periplasm] + L-Idonate [periplasm] <=> proton [cytosol] + L-Idonate [cytosol]

666. L-isoleucine diffusion extracellular to periplasm (ILE_Ltex)
   L-isoleucine [extracellular space] <=> L-isoleucine [periplasm]

667. L-isoleucine transport via ABC system, periplasmatic (ILEabcpp)
   ATP [cytosol] + Water [cytosol] + L-isoleucine [periplasm] => ADP [cytosol] + proton [cytosol] + L-isoleucine [cytosol] + hydrogenphosphate [cytosol]

668. L-isoleucine reversible transport via proton symport, periplasmatic (ILEt2rpp)
   proton [periplasm] + L-isoleucine [periplasm] <=> proton [cytosol] + L-isoleucine [cytosol]

669. Indomethacin Glucuronide diffusion extracellular to periplasm (IMN_GLCtex)
   Indomethacin Glucuronide [extracellular space] <=> Indomethacin Glucuronide [periplasm]

670. Glucuronate transport in via proton symport Indomethacin Glucuronide, periplasmatic (IMN_GLCt2pp)
   proton [periplasm] + Indomethacin Glucuronide [periplasm] => proton [cytosol] + Indomethacin Glucuronide [cytosol]

671. beta-glucuronidase reaction product export Indomethacin, periplasmatic (IMNtepp)
   Indomethacin [cytosol] => Indomethacin [periplasm]

672. Indomethacin diffusion extracellular to periplasm (IMNtex)
   Indomethacin [extracellular space] <=> Indomethacin [periplasm]

673. indole-3-acetate diffusion extracellular to periplasm (IND3ACtex)
   indole-3-acetate [extracellular space] <=> indole-3-acetate [periplasm]

674. Indole-3-acetate transport in via proton symport reversible, periplasmatic (IND3ACt2rpp)
   proton [periplasm] + indole-3-acetate [periplasm] <=> proton [cytosol] + indole-3-acetate [cytosol]

675. Indole diffusion extracellular to periplasm (INDOLEtex)
   Indole [extracellular space] <=> Indole [periplasm]

676. Indole transport via proton symport, reversible, periplasmatic (INDOLEt2rpp)
   proton [periplasm] + Indole [periplasm] <=> proton [cytosol] + Indole [cytosol]

677. Inosine diffusion extracellular to periplasm (INStex)
   Inosine [extracellular space] <=> Inosine [periplasm]

678. Inosine Transport in via Proton Symport, Reversible, periplasmatic (INSt2pp)
   proton [periplasm] + Inosine [periplasm] <=> proton [cytosol] + Inosine [cytosol]

679. Indanyl Glucuronide M1 diffusion extracellular to periplasm (INV_M1tex)
   Indanyl Glucuronide M1 [extracellular space] <=> Indanyl Glucuronide M1 [periplasm]

680. Glucuronate transport in via proton symport Indanyl Glucuronide M1, periplasmatic (INV_M1t2pp)
   proton [periplasm] + Indanyl Glucuronide M1 [periplasm] => proton [cytosol] + Indanyl Glucuronide M1 [cytosol]

681. beta-glucuronidase reaction product export Indinavir, periplasmatic (INVtepp)
   Indinavir [cytosol] => Indinavir [periplasm]

682. Indinavir diffusion extracellular to periplasm (INVtex)
   Indinavir [extracellular space] <=> Indinavir [periplasm]

683. Isethionic acid diffusion extracellular to periplasm (ISETACtex)
   Isethionic acid [extracellular space] <=> Isethionic acid [periplasm]

684. isethionate transport via ABC system, periplasmatic (ISETACabcpp)
   ATP [cytosol] + Water [cytosol] + Isethionic acid [periplasm] => ADP [cytosol] + proton [cytosol] + Isethionic acid [cytosol] + hydrogenphosphate [cytosol]

685. Isoniazid diffusion extracellular to periplasm (ISNZDtex)
   Isoniazid [extracellular space] <=> Isoniazid [periplasm]

686. Isoniazid permease, periplasmatic (ISNZDppp)
   Isoniazid [periplasm] <=> Isoniazid [cytosol]

687. Isosorbide 5-Mononitrate 2-Beta-D-Glucuronide diffusion extracellular to periplasm (ISOSORBIDE_5MN_GLCtex)
   Isosorbide 5-Mononitrate 2-Beta-D-Glucuronide [extracellular space] <=> Isosorbide 5-Mononitrate 2-Beta-D-Glucuronide [periplasm]

688. Glucuronate transport in via proton symport Isosorbide 5-Mononitrate 2-Beta-D-Glucuronide, periplasmatic (ISOSORBIDE_5MN_GLCt2pp)
   proton [periplasm] + Isosorbide 5-Mononitrate 2-Beta-D-Glucuronide [periplasm] => proton [cytosol] + Isosorbide 5-Mononitrate 2-Beta-D-Glucuronide [cytosol]

689. beta-glucuronidase reaction product export Isosorbide 5-Mononitrate, periplasmatic (ISOSORBIDE_5MNtepp)
   Isosorbide 5-Mononitrate [cytosol] => Isosorbide 5-Mononitrate [periplasm]

690. Isosorbide 5-Mononitrate  diffusion extracellular to periplasm (ISOSORBIDE_5MNtex)
   Isosorbide 5-Mononitrate [extracellular space] <=> Isosorbide 5-Mononitrate [periplasm]

691. Ketoprofen Glucuronide diffusion extracellular to periplasm (KPROFEN_GLCtex)
   Ketoprofen Glucuronide [extracellular space] <=> Ketoprofen Glucuronide [periplasm]

692. Glucuronate transport in via proton symport Ketoprofen Glucuronide, periplasmatic (KPROFEN_GLCt2pp)
   proton [periplasm] + Ketoprofen Glucuronide [periplasm] => proton [cytosol] + Ketoprofen Glucuronide [cytosol]

693. beta-glucuronidase reaction product export Ketoprofen (2-(3-Benzoylphenyl)Propionic Acid), periplasmatic (KPROFENtepp)
   Ketoprofen (2-(3-Benzoylphenyl)Propionic Acid) [cytosol] => Ketoprofen (2-(3-Benzoylphenyl)Propionic Acid) [periplasm]

694. Ketoprofen (2-(3-Benzoylphenyl)Propionic Acid) diffusion extracellular to periplasm (KPROFENtex)
   Ketoprofen (2-(3-Benzoylphenyl)Propionic Acid) [extracellular space] <=> Ketoprofen (2-(3-Benzoylphenyl)Propionic Acid) [periplasm]

695. potassium diffusion extracellular to periplasm (Ktex)
   potassium [extracellular space] <=> potassium [periplasm]

696. potassium transport via uniport reversible (facilitated diffusion), periplasmatic (Kt1rpp)
   potassium [periplasm] <=> potassium [cytosol]

697. potassium proton antiporter irreversible, periplasmatic (Kt3pp)
   proton [periplasm] + potassium [cytosol] => proton [cytosol] + potassium [periplasm]

698. Lactulose diffusion extracellular to periplasm (LACTLtex)
   Lactulose [extracellular space] <=> Lactulose [periplasm]

699. Lactulose transport via proton symport, periplasmatic (LACTLtpp)
   proton [periplasm] + Lactulose [periplasm] <=> proton [cytosol] + Lactulose [cytosol]

700. D-lactate diffusion extracellular to periplasm (LAC_Dtex)
   D-lactate [extracellular space] <=> D-lactate [periplasm]

701. D-Lactate Transport via Proton Symport, periplasmatic (D_LACt2pp)
   proton [periplasm] + D-lactate [periplasm] <=> proton [cytosol] + D-lactate [cytosol]

702. L-lactate diffusion extracellular to periplasm (LAC_Ltex)
   L-lactate [extracellular space] <=> L-lactate [periplasm]

703. L-Lactate Reversible Transport via Proton Symport, periplasmatic (L_LACt2rpp)
   proton [periplasm] + L-lactate [periplasm] <=> proton [cytosol] + L-lactate [cytosol]

704. Lactose diffusion extracellular to periplasm (LCTStex)
   Lactose [extracellular space] <=> Lactose [periplasm]

705. lactose transport via ABC system (import), periplasmatic (LCTSabcpp)
   ATP [cytosol] + Water [cytosol] + Lactose [periplasm] => ADP [cytosol] + proton [cytosol] + Lactose [cytosol] + hydrogenphosphate [cytosol]

706. Lactose transport via proton symport, periplasmatic (LCTStpp)
   proton [periplasm] + Lactose [periplasm] <=> proton [cytosol] + Lactose [cytosol]

707. L-cysteate(1-) diffusion extracellular to periplasm (LCYSTtex)
   L-cysteate(1-) [extracellular space] <=> L-cysteate(1-) [periplasm]

708. L-cysteate transport via ABC system, periplasmatic (LCYSTabcpp)
   L-cysteate(1-) [periplasm] + ATP [cytosol] + Water [cytosol] => L-cysteate(1-) [cytosol] + ADP [cytosol] + proton [cytosol] + hydrogenphosphate [cytosol]

709. L-leucine diffusion extracellular to periplasm (LEU_Ltex)
   L-leucine [extracellular space] <=> L-leucine [periplasm]

710. L-leucine transport via ABC system, periplasmatic (LEUabcpp)
   ATP [cytosol] + Water [cytosol] + L-leucine [periplasm] => ADP [cytosol] + proton [cytosol] + L-leucine [cytosol] + hydrogenphosphate [cytosol]

711. L-leucine reversible transport via proton symport, periplasmatic (LEUt2rpp)
   proton [periplasm] + L-leucine [periplasm] <=> proton [cytosol] + L-leucine [cytosol]

712. beta-glucuronidase reaction product export Losartan-E3174/ losartan-M6, periplasmatic (LST4EXPtepp)
   Losartan-E3174/ losartan-M6 [cytosol] => Losartan-E3174/ losartan-M6 [periplasm]

713. Losartan-E3174/ losartan-M6 diffusion extracellular to periplasm (LST4EXPtex)
   Losartan-E3174/ losartan-M6 [extracellular space] <=> Losartan-E3174/ losartan-M6 [periplasm]

714. Losartan-N1-glucuronide diffusion extracellular to periplasm (LSTN1GLUCtex)
   Losartan-N1-glucuronide [extracellular space] <=> Losartan-N1-glucuronide [periplasm]

715. Glucuronate transport in via proton symport Losartan-N1-glucuronide, periplasmatic (LSTN1GLUCt2pp)
   proton [periplasm] + Losartan-N1-glucuronide [periplasm] => proton [cytosol] + Losartan-N1-glucuronide [cytosol]

716. Losartan-M4 (glucuronide derivative) diffusion extracellular to periplasm (LSTNM4tex)
   Losartan-M4 (glucuronide derivative) [extracellular space] <=> Losartan-M4 (glucuronide derivative) [periplasm]

717. Glucuronate transport in via proton symport Losartan-M4 (glucuronide derivative), periplasmatic (LSTNM4t2pp)
   proton [periplasm] + Losartan-M4 (glucuronide derivative) [periplasm] => proton [cytosol] + Losartan-M4 (glucuronide derivative) [cytosol]

718. Losartan-N2-glucuronide / Losartan-M7 diffusion extracellular to periplasm (LSTNM7tex)
   Losartan-N2-glucuronide / Losartan-M7 [extracellular space] <=> Losartan-N2-glucuronide / Losartan-M7 [periplasm]

719. Glucuronate transport in via proton symport Losartan-N2-glucuronide / Losartan-M7, periplasmatic (LSTNM7t2pp)
   proton [periplasm] + Losartan-N2-glucuronide / Losartan-M7 [periplasm] => proton [cytosol] + Losartan-N2-glucuronide / Losartan-M7 [cytosol]

720. beta-glucuronidase reaction product export Losartan, periplasmatic (LSTNtepp)
   Losartan [cytosol] => Losartan [periplasm]

721. Losartan diffusion extracellular to periplasm (LSTNtex)
   Losartan [extracellular space] <=> Losartan [periplasm]

722. Maltohexaose diffusion extracellular to periplasm (MALTHXtex)
   Maltohexaose [extracellular space] <=> Maltohexaose [periplasm]

723. maltohexaose transport via ABC system, periplasmatic (MALTHXabcpp)
   ATP [cytosol] + Water [cytosol] + Maltohexaose [periplasm] => ADP [cytosol] + proton [cytosol] + Maltohexaose [cytosol] + hydrogenphosphate [cytosol]

724. maltotriose diffusion extracellular to periplasm (MALTTRtex)
   maltotriose [extracellular space] <=> maltotriose [periplasm]

725. Maltotriose transport via ABC system, periplasmatic (MALTTRabcpp), EC 3.6.3
   ATP [cytosol] + Water [cytosol] + maltotriose [periplasm] => ADP [cytosol] + proton [cytosol] + maltotriose [cytosol] + hydrogenphosphate [cytosol]

726. Maltose diffusion extracellular to periplasm (MALTtex)
   Maltose [extracellular space] <=> Maltose [periplasm]

727. maltose transport via ABC system, periplasmatic (MALTabcpp), EC 3.6.3.19
   ATP [cytosol] + Water [cytosol] + Maltose [periplasm] => ADP [cytosol] + proton [cytosol] + Maltose [cytosol] + hydrogenphosphate [cytosol]

728. maltose transport via PEP:Pyr PTS, periplasmatic (MALTptspp)
   Maltose [periplasm] + Phosphoenolpyruvate [cytosol] => Maltose 6-phosphate [cytosol] + Pyruvate [cytosol]

729. (S)-malate(2-) diffusion extracellular to periplasm (MAL_Ltex)
   L-malate [extracellular space] <=> L-malate [periplasm]

730. Malate transport via proton symport (2 H), periplasmatic (MALt2_2pp)
   2 proton [periplasm] + L-malate [periplasm] => 2 proton [cytosol] + L-malate [cytosol]

731. D-Mannose 6-phosphate diffusion extracellular to periplasm (MAN6Ptex)
   D-Mannose 6-phosphate [extracellular space] <=> D-Mannose 6-phosphate [periplasm]

732. Mannose-6-phosphate transport via phosphate antiport, periplasmatic (MAN6Pt6_2pp)
   D-Mannose 6-phosphate [periplasm] + 2 hydrogenphosphate [cytosol] => D-Mannose 6-phosphate [cytosol] + 2 hydrogenphosphate [periplasm]

733. mannotriose (beta-1,4) diffusion extracellular to periplasm (MANTRtex)
   mannotriose (beta-1,4) [extracellular space] <=> mannotriose (beta-1,4) [periplasm]

734. mannotriose transport via ABC transporter, periplasmatic (MANTRabcpp)
   ATP [cytosol] + Water [cytosol] + mannotriose (beta-1,4) [periplasm] => ADP [cytosol] + proton [cytosol] + mannotriose (beta-1,4) [cytosol] + hydrogenphosphate [cytosol]

735. D-Mannose diffusion extracellular to periplasm (MANtex)
   D-Mannose [extracellular space] <=> D-Mannose [periplasm]

736. mannose transport via ABC transporter, periplasmatic (MANabcpp)
   ATP [cytosol] + Water [cytosol] + D-Mannose [periplasm] => ADP [cytosol] + proton [cytosol] + D-Mannose [cytosol] + hydrogenphosphate [cytosol]

737. D-mannose transport via PEP:Pyr PTS, periplasmatic (MANptspp)
   D-Mannose [periplasm] + Phosphoenolpyruvate [cytosol] => D-Mannose 6-phosphate [cytosol] + Pyruvate [cytosol]

738. Midazolam-Glucuronide diffusion extracellular to periplasm (MDZGLCtex)
   Midazolam-Glucuronide [extracellular space] <=> Midazolam-Glucuronide [periplasm]

739. Glucuronate transport in via proton symport Midazolam-glucuronide, periplasmatic (MDZGLCt2pp)
   proton [periplasm] + Midazolam-Glucuronide [periplasm] => proton [cytosol] + Midazolam-Glucuronide [cytosol]

740. Midazolam Glucuronide diffusion extracellular to periplasm (MDZ_GLCtex)
   Midazolam Glucuronide [extracellular space] <=> Midazolam Glucuronide [periplasm]

741. Glucuronate transport in via proton symport Midazolam Glucuronide, periplasmatic (MDZ_GLCt2pp)
   proton [periplasm] + Midazolam Glucuronide [periplasm] => proton [cytosol] + Midazolam Glucuronide [cytosol]

742. beta-glucuronidase reaction product export Midazolam, periplasmatic (MDZtepp)
   Midazolam [cytosol] => Midazolam [periplasm]

743. Midazolam diffusion extracellular to periplasm (MDZtex)
   Midazolam [extracellular space] <=> Midazolam [periplasm]

744. Melibiose diffusion extracellular to periplasm (MELIBtex)
   Melibiose [extracellular space] <=> Melibiose [periplasm]

745. Melibiose transport in via symport, reversible, periplasmatic (MELIBt2rpp)
   proton [periplasm] + Melibiose [periplasm] <=> proton [cytosol] + Melibiose [cytosol]

746. methanol diffusion extracellular to periplasm (MEOHtex)
   methanol [extracellular space] <=> methanol [periplasm]

747. Methanol Diffusion, periplasmatic (MEOHt2pp)
   methanol [periplasm] <=> methanol [cytosol]

748. L-methionyl-L-alanine diffusion extracellular to periplasm (METALAtex)
   L-methionyl-L-alanine [extracellular space] <=> L-methionyl-L-alanine [periplasm]

749. L-methionyl-L-alanine transport via ABC system, periplasmatic (METALAabcpp)
   ATP [cytosol] + Water [cytosol] + L-methionyl-L-alanine [periplasm] => ADP [cytosol] + proton [cytosol] + L-methionyl-L-alanine [cytosol] + hydrogenphosphate [cytosol]

750. L-methionine-R-sulfoxide diffusion extracellular to periplasm (METSOX_R_Ltex)
   L-methionine-R-sulfoxide [extracellular space] <=> L-methionine-R-sulfoxide [periplasm]

751. L-methionine R-oxide transport via ABC system, periplasmatic (METSOX2abcpp)
   ATP [cytosol] + Water [cytosol] + L-methionine-R-sulfoxide [periplasm] => ADP [cytosol] + proton [cytosol] + L-methionine-R-sulfoxide [cytosol] + hydrogenphosphate [cytosol]

752. L-Methionine Sulfoxide diffusion extracellular to periplasm (METSOX_S_Ltex)
   L-Methionine Sulfoxide [extracellular space] <=> L-Methionine Sulfoxide [periplasm]

753. L-methionine S-oxide transport via ABC system, periplasmatic (METSOX1abcpp)
   ATP [cytosol] + Water [cytosol] + L-Methionine Sulfoxide [periplasm] => ADP [cytosol] + proton [cytosol] + L-Methionine Sulfoxide [cytosol] + hydrogenphosphate [cytosol]

754. D-Methionine diffusion extracellular to periplasm (MET_Dtex)
   D-Methionine [extracellular space] <=> D-Methionine [periplasm]

755. D-methionine transport via ABC system, periplasmatic (METDabcpp)
   ATP [cytosol] + Water [cytosol] + D-Methionine [periplasm] => ADP [cytosol] + proton [cytosol] + D-Methionine [cytosol] + hydrogenphosphate [cytosol]

756. L-methionine diffusion extracellular to periplasm (MET_Ltex)
   L-methionine [extracellular space] <=> L-methionine [periplasm]

757. magnesium diffusion extracellular to periplasm (MG2tex)
   magnesium [extracellular space] <=> magnesium [periplasm]

758. magnesium transport via ABC system, periplasmatic (MG2abcpp)
   ATP [cytosol] + Water [cytosol] + magnesium [periplasm] => ADP [cytosol] + proton [cytosol] + magnesium [cytosol] + hydrogenphosphate [cytosol]

759. magnesium transport in/out via permease (no H+), periplasmatic (MGt5pp)
   magnesium [cytosol] <=> magnesium [periplasm]

760. Misonidazole Glucuronide diffusion extracellular to periplasm (MISO_GLCtex)
   Misonidazole Glucuronide [extracellular space] <=> Misonidazole Glucuronide [periplasm]

761. Glucuronate transport in via proton symport Misonidazole Glucuronide, periplasmatic (MISO_GLCt2pp)
   proton [periplasm] + Misonidazole Glucuronide [periplasm] => proton [cytosol] + Misonidazole Glucuronide [cytosol]

762. beta-glucuronidase reaction product export Misonidazole, periplasmatic (MISOtepp)
   Misonidazole [cytosol] => Misonidazole [periplasm]

763. Misonidazole diffusion extracellular to periplasm (MISOtex)
   Misonidazole [extracellular space] <=> Misonidazole [periplasm]

764. Menaquinone Secretion/ Uptake (Menaquinone 8), periplasmatic (MK8tpp)
   Menaquinone 8 [cytosol] <=> Menaquinone 8 [periplasm]

765. Menaquinone 8 diffusion extracellular to periplasm (MQN8tex)
   Menaquinone 8 [extracellular space] <=> Menaquinone 8 [periplasm]

766. Mn2+ diffusion extracellular to periplasm (MN2tex)
   Mn2+ [extracellular space] <=> Mn2+ [periplasm]